Transport in Saccharomyces cerevisiae S288C
Subsystem of Saccharomyces cerevisiae S288c (tkn-tub/bioelectrodynamics), a genome-scale metabolic model of Saccharomyces cerevisiae S288C. It holds 51 reactions.
The model file names no subsystems; reactions are grouped by the subsystem or pathway that their identifiers have in BiGG, VMH, KEGG or MetaCyc, so a group may be only a fragment of its pathway.

- Adenosine [extracellular space] + H [extracellular space] → Adenosine [AUXOS] + H [AUXOS]. adenosine transport in via proton symport, no gene assigned.
- Adenosine [extracellular space] + H [extracellular space] → Adenosine [PROTS] + H [PROTS]. adenosine transport in via proton symport, no gene assigned.
- L Asparagine [extracellular space] + H [extracellular space] ⇌ L Asparagine [AUXOS] + H [AUXOS]. L asparagine reversible transport via proton symport, no gene assigned.
- L Asparagine [extracellular space] + H [extracellular space] ⇌ L Asparagine [PROTS] + H [PROTS]. L asparagine reversible transport via proton symport, no gene assigned.
- L Aspartate [extracellular space] + H [extracellular space] ⇌ L Aspartate [AUXOS] + H [AUXOS]. L aspartate reversible transport via proton symport, no gene assigned.
- L Aspartate [extracellular space] + H [extracellular space] ⇌ L Aspartate [PROTS] + H [PROTS]. L aspartate reversible transport via proton symport, no gene assigned.
- R R 2 3 Butanediol [AUXOS] ⇌ R R 2 3 Butanediol [extracellular space]. R R butanediol transport, no gene assigned.
- R R 2 3 Butanediol [PROTS] ⇌ R R 2 3 Butanediol [extracellular space]. R R butanediol transport, no gene assigned.
- Cytosine [extracellular space] + H [extracellular space] → Cytosine [AUXOS] + H [AUXOS]. cytosine transport in via proton symport, no gene assigned.
- Cytosine [extracellular space] + H [extracellular space] → Cytosine [PROTS] + H [PROTS]. cytosine transport in via proton symport, no gene assigned.
- Cytidine [extracellular space] + H [extracellular space] → Cytidine [AUXOS] + H [AUXOS]. cytidine transport in via proton symport, no gene assigned.
- Cytidine [extracellular space] + H [extracellular space] → Cytidine [PROTS] + H [PROTS]. cytidine transport in via proton symport, no gene assigned.
- Fumarate [extracellular space] + H [extracellular space] ⇌ Fumarate [AUXOS] + H [AUXOS]. fumarate reversible transport via symport, no gene assigned.
- Fumarate [extracellular space] + H [extracellular space] ⇌ Fumarate [PROTS] + H [PROTS]. fumarate reversible transport via symport, no gene assigned.
- D Galactose [extracellular space] + H [extracellular space] → D Galactose [AUXOS] + H [AUXOS]. D galactose transport in via proton symport, no gene assigned.
- D Galactose [extracellular space] + H [extracellular space] → D Galactose [PROTS] + H [PROTS]. D galactose transport in via proton symport, no gene assigned.
- L Glutamate [extracellular space] + H [extracellular space] ⇌ L Glutamate [AUXOS] + H [AUXOS]. L glutamate transport via proton symport reversible, no gene assigned.
- L Glutamate [extracellular space] + H [extracellular space] ⇌ L Glutamate [PROTS] + H [PROTS]. L glutamate transport via proton symport reversible, no gene assigned.
- H [extracellular space] + L Histidine [extracellular space] ⇌ H [AUXOS] + L Histidine [AUXOS]. L histidine reversible transport via proton symport, no gene assigned.
- H [extracellular space] + L Histidine [extracellular space] ⇌ H [PROTS] + L Histidine [PROTS]. L histidine reversible transport via proton symport, no gene assigned.
- Indole 3 acetaldehyde [AUXOS] ⇌ Indole 3 acetaldehyde [extracellular space]. Indoleacetaldehyde transport extracellular, no gene assigned.
- Indole 3 acetaldehyde [PROTS] ⇌ Indole 3 acetaldehyde [extracellular space]. Indoleacetaldehyde transport extracellular, no gene assigned.
- H [extracellular space] + L Isoleucine [extracellular space] ⇌ H [AUXOS] + L Isoleucine [AUXOS]. L isoleucine reversible transport via proton symport, no gene assigned.
- H [extracellular space] + L Isoleucine [extracellular space] ⇌ H [PROTS] + L Isoleucine [PROTS]. L isoleucine reversible transport via proton symport, no gene assigned.
- H [extracellular space] + myo Inositol [extracellular space] → H [AUXOS] + myo Inositol [AUXOS]. inositol transport in via proton symport, no gene assigned.
- H [extracellular space] + myo Inositol [extracellular space] → H [PROTS] + myo Inositol [PROTS]. inositol transport in via proton symport, no gene assigned.
- H [extracellular space] + Inosine [extracellular space] → H [AUXOS] + Inosine [AUXOS]. inosine transport in via proton symport, no gene assigned.
- H [extracellular space] + Inosine [extracellular space] → H [PROTS] + Inosine [PROTS]. inosine transport in via proton symport, no gene assigned.
- H [extracellular space] + L Leucine [extracellular space] ⇌ H [AUXOS] + L Leucine [AUXOS]. L leucine reversible transport via proton symport, no gene assigned.
- H [extracellular space] + L Leucine [extracellular space] ⇌ H [PROTS] + L Leucine [PROTS]. L leucine reversible transport via proton symport, no gene assigned.
- H [extracellular space] + L Malate [extracellular space] ⇌ H [AUXOS] + L Malate [AUXOS]. L malate reversible transport via proton symport, no gene assigned.
- H [extracellular space] + L Malate [extracellular space] ⇌ H [PROTS] + L Malate [PROTS]. L malate reversible transport via proton symport, no gene assigned.
- H [extracellular space] + L Phenylalanine [extracellular space] ⇌ H [AUXOS] + L Phenylalanine [AUXOS]. L phenylalanine reversible transport via proton symport, no gene assigned.
- H [extracellular space] + L Phenylalanine [extracellular space] ⇌ H [PROTS] + L Phenylalanine [PROTS]. L phenylalanine reversible transport via proton symport, no gene assigned.
- H [extracellular space] + Riboflavin [extracellular space] → H [AUXOS] + Riboflavin [AUXOS]. riboflavin transport in via proton symport, no gene assigned.
- H [extracellular space] + Riboflavin [extracellular space] → H [PROTS] + Riboflavin [PROTS]. riboflavin transport in via proton symport, no gene assigned.
- H [extracellular space] + L Serine [extracellular space] ⇌ H [AUXOS] + L Serine [AUXOS]. L serine reversible transport via proton symport, no gene assigned.
- H [extracellular space] + L Serine [extracellular space] ⇌ H [PROTS] + L Serine [PROTS]. L serine reversible transport via proton symport, no gene assigned.
- H [extracellular space] + Thymidine [extracellular space] → H [AUXOS] + Thymidine [AUXOS]. thymidine transport in via proton symport, no gene assigned.
- H [extracellular space] + Thymidine [extracellular space] → H [PROTS] + Thymidine [PROTS]. thymidine transport in via proton symport, no gene assigned.
- H [extracellular space] + L Threonine [extracellular space] ⇌ H [AUXOS] + L Threonine [AUXOS]. L threonine reversible transport via proton symport, no gene assigned.
- H [extracellular space] + L Threonine [extracellular space] ⇌ H [PROTS] + L Threonine [PROTS]. L threonine reversible transport via proton symport, no gene assigned.
- H [extracellular space] + L Tryptophan [extracellular space] ⇌ H [AUXOS] + L Tryptophan [AUXOS]. L tryptophan reversible transport via proton symport, no gene assigned.
- H [extracellular space] + L Tryptophan [extracellular space] ⇌ H [PROTS] + L Tryptophan [PROTS]. L tryptophan reversible transport via proton symport, no gene assigned.
- H [extracellular space] + L Tyrosine [extracellular space] ⇌ H [AUXOS] + L Tyrosine [AUXOS]. L tyrosine reversible transport via proton symport, no gene assigned.
- H [extracellular space] + L Tyrosine [extracellular space] ⇌ H [PROTS] + L Tyrosine [PROTS]. L tyrosine reversible transport via proton symport, no gene assigned.
- H [extracellular space] + Uracil [extracellular space] ⇌ H [AUXOS] + Uracil [AUXOS]. uracil transport in via proton symport, no gene assigned.
- H [extracellular space] + Uracil [extracellular space] ⇌ H [PROTS] + Uracil [PROTS]. uracil transport in via proton symport, no gene assigned.
- H [extracellular space] + L Valine [extracellular space] ⇌ H [AUXOS] + L Valine [AUXOS]. L valine reversible transport via proton symport, no gene assigned.
- H [extracellular space] + L Valine [extracellular space] ⇌ H [PROTS] + L Valine [PROTS]. L valine reversible transport via proton symport, no gene assigned.
- AUXOSCbiomass [AUXOS] + PROTSCbiomass [PROTS] →. communityBiomass, no gene assigned.